One subsystem of GCA_900637515.1 (dienerlab/2026_strain_course), a genome-scale metabolic model of an organism or community that the file does not name: 4 reactions and 6 genes.

- L-methylmalonyl-CoA <-> Succinyl-CoA in the cytosol. (R)-Methylmalonyl-CoA CoA-carbonylmutase (EC 5.4.99.2), encoded by LR134375_1_1843 and LR134375_1_1844.
- Succinate + Propionyl-CoA <-> Succinyl-CoA + Propionate in the cytosol. Propanoyl-CoA: succinate CoA-transferase (EC 2.8.3.27), encoded by LR134375_1_598.
- Methylmalonyl-CoA -> CO2 + Propionyl-CoA in the cytosol. Methylmalonyl-CoA carboxy-lyase (EC 4.1.1.9), encoded by (LR134375_1_603 and LR134375_1_607) or LR134375_1_1189.
- H+ + L-methylmalonyl-CoA -> CO2 + Propionyl-CoA in the cytosol. methylmalonyl-CoA carboxy-lyase (EC 4.1.1.9), encoded by (LR134375_1_603 and LR134375_1_607) or LR134375_1_1189.

Subsystem: conversion of succinate to propanoate